One subsystem of Lactobacillus plantarum strain Nizo2256 (Tjmoutinho/Lactobacillus), a genome-scale metabolic model of Lactiplantibacillus plantarum: 7 reactions and 6 genes.
The model file names no subsystems; reactions are grouped by the subsystem or pathway that their identifiers have in BiGG, VMH, KEGG or MetaCyc, so a group may be only a fragment of its pathway.

- H2O + NAD + 3-Methylsalicylaldehyde <=> NADH + 2 H+ + 3-Methylsalicylate in the cytosol. rxn04723 (EC 1.2.1.-), encoded by 1590_._227_._peg_._662.
- NAD + (2-Naphthyl)methanol <=> NADH + H+ + 2-Naphthaldehyde in the cytosol. (2-naphthyl)methanol:NAD+ oxidoreductase (EC 1.1.1.1), encoded by 1590_._227_._peg_._1300 or 1590_._227_._peg_._1387 or 1590_._227_._peg_._1444 or 1590_._227_._peg_._2724 or 1590_._227_._peg_._719.
- H2O + NAD + 2-Naphthaldehyde <=> NADH + 2 H+ + 2-Naphthoic acid in the cytosol. rxn04737 (EC 1.2.1.-), encoded by 1590_._227_._peg_._662.
- H2O + NAD + Salicylaldehyde <=> NADH + 2 H+ + SALC in the cytosol. salicylaldehyde:NAD+ oxidoreductase (EC 1.2.1.-, 1.2.1.65), encoded by 1590_._227_._peg_._662.
- NAD + 1-Naphthalenemethanol <=> NADH + H+ + 1-Naphthaldehyde in the cytosol. 1-hydroxymethylnaphthalene:NAD+ oxidoreductase (EC 1.1.1.1), encoded by 1590_._227_._peg_._1300 or 1590_._227_._peg_._1387 or 1590_._227_._peg_._1444 or 1590_._227_._peg_._2724 or 1590_._227_._peg_._719.
- H2O + NAD + 1-Naphthaldehyde <=> NADH + 2 H+ + 1-Naphthoic acid in the cytosol. rxn04727 (EC 1.2.1.-), encoded by 1590_._227_._peg_._662.
- H2O + NAD + 4-Hydroxymethylsalicylaldehyde <=> NADH + 2 H+ + 4-Hydroxymethylsalicylate in the cytosol. rxn04744 (EC 1.2.1.-), encoded by 1590_._227_._peg_._662.

Genes: 1590_._227_._peg_._662, 1590_._227_._peg_._1300, 1590_._227_._peg_._1387, 1590_._227_._peg_._1444, 1590_._227_._peg_._2724, 1590_._227_._peg_._719

Subsystem: Naphthalene degradation